One subsystem of Lactobacillus harbinensis DSM 16991 (Tjmoutinho/Lactobacillus), a genome-scale metabolic model of Schleiferilactobacillus harbinensis DSM 16991: 3 reactions and 2 genes.
The model file names no subsystems; reactions are grouped by the subsystem or pathway that their identifiers have in BiGG, VMH, KEGG or MetaCyc, so a group may be only a fragment of its pathway.

1. rxn07680, EC 1.1.1.211, 1.1.1.35
   NAD + 3-Hydroxy-OPC8-CoA ⇌ NADH + H+ + 3-Oxo-OPC8-CoA  (cytosol)
   Genes: 1122147_._4_._peg_._450 or 1122147_._4_._peg_._451

2. rxn07688, EC 1.1.1.211, 1.1.1.35
   NAD + 3-Hydroxy-OPC4-CoA ⇌ NADH + H+ + 3-Oxo-OPC4-CoA  (cytosol)
   Genes: 1122147_._4_._peg_._450 or 1122147_._4_._peg_._451

3. rxn07684, EC 1.1.1.211, 1.1.1.35
   NAD + 3-Hydroxy-OPC6-CoA ⇌ NADH + H+ + 3-Oxo-OPC6-CoA  (cytosol)
   Genes: 1122147_._4_._peg_._450 or 1122147_._4_._peg_._451

Genes: 1122147_._4_._peg_._450, 1122147_._4_._peg_._451

Subsystem: alpha-Linolenic acid metabolism